GCF_001421705 (apachecolab/GEM-Generation-Pipeline): Glutamate metabolism
Organism: an organism or community that the file does not name
8 reactions and 6 genes.
The model file names no subsystems; reactions are grouped by the subsystem or pathway that their identifiers have in BiGG, VMH, KEGG or MetaCyc, so a group may be only a fragment of its pathway.

reaction | equation | compartment | EC | gene rule | PMID
GLUNpp: Glutaminase | L-Glutamine + H2O => L-Glutamate + Ammonium | periplasm | 1.4.1.13, 1.4.7.1, 3.5.1.2, 3.5.1.38, 4.3.3.6, 6.3.4.2, 6.3.5.2, 6.3.5.4, 6.3.5.5 | WP_055843277.1 | -
UDPACGLP: UDP N acetylglucosamine diphosphorylase | N-Acetyl-D-glucosamine 1-phosphate + H+ + UTP <=> Diphosphate + UDP-N-acetyl-D-galactosamine | cytosol | 2.7.7.23 | - | -
GLNS: Glutamine synthetase | ATP + L-Glutamate + Ammonium => ADP + L-Glutamine + H+ + Phosphate | cytosol | 6.3.1.2 | WP_055839981.1 | -
GLUN: Glutaminase | L-Glutamine + H2O => L-Glutamate + Ammonium | cytosol | 1.4.1.13, 1.4.7.1, 3.5.1.2, 3.5.1.38, 4.3.3.6, 6.3.4.2, 6.3.5.2, 6.3.5.4, 6.3.5.5 | WP_055840847.1 | -
GLUDxi: Glutamate dehydrogenase  NAD | L-Glutamate + H2O + NAD+ <=> 2-Oxoglutarate + H+ + NADH + Ammonium | cytosol | 1.4.1.2, 1.4.1.3, 1.4.1.4 | WP_055843276.1 | -
GLUDy: Glutamate dehydrogenase (NADP) | L-Glutamate + H2O + NADP+ <=> 2-Oxoglutarate + H+ + NADPH + Ammonium | cytosol | 1.4.1.13, 1.4.1.3, 1.4.1.4 | WP_055843276.1 | -
GLUSx: Glutamate synthase  NADH2 | 2-Oxoglutarate + L-Glutamine + H+ + NADH => 2 L-Glutamate + NAD+ | cytosol | 1.4.1.14 | WP_055840266.1 and WP_055840267.1 | -
GLUSy: Glutamate synthase (NADPH) | 2-Oxoglutarate + L-Glutamine + H+ + NADPH => 2 L-Glutamate + NADP+ | cytosol | 1.4.1.13 | WP_055840267.1 or (WP_055840266.1 and WP_055840267.1) | -